One subsystem of 2702.149 (emmamglass/bacterialvaginosis_interactions), a genome-scale metabolic model of Gardnerella vaginalis: 9 reactions and 6 genes.
The model file names no subsystems; reactions are grouped by the subsystem or pathway that their identifiers have in BiGG, VMH, KEGG or MetaCyc, so a group may be only a fragment of its pathway.
The model names genes by KEGG entries, such as gvh:HMPREF9231_0309. These are probably homologs, not this organism's own genes.

1. CoA:apo-[acyl-carrier-protein] pantetheinephosphotransferase, EC 2.7.8.-, 2.7.8.7
   apo-ACP + CoA ⇌ Adenosine 3-5-bisphosphate + ACP  (cytosol)
   Genes: gvh:HMPREF9231_0309

2. Acetolactate Synthase, EC 2.2.1.6
   2 Pyruvate + H+ → ALCTT + CO2  (cytosol)
   Genes: gvg:HMPREF0421_20896

3. (R)-Pantoate:NADP+ 2-oxidoreductase, EC 1.1.1.169
   Pantoate + NADP ⇌ 2-Dehydropantoate + NADPH + H+  (cytosol)
   Genes: gvh:HMPREF9231_0081

4. ATP:pantothenate 4'-phosphotransferase, EC 2.7.1.33, 2.7.1.34
   Pantetheine + ATP ⇌ Phosphopantetheine + ADP + H+  (cytosol)
   Genes: gvh:HMPREF9231_0649

5. Pantetheine-Phosphate Adenylyltransferase, EC 2.7.7.3
   Phosphopantetheine + ATP → PPi + Dephospho-CoA  (cytosol)
   Genes: gvh:HMPREF9231_0402

6. Dephospho-Coa Kinase, EC 2.7.1.24
   Dephospho-CoA + ATP → ADP + CoA + H+  (cytosol)
   Genes: gvg:HMPREF0421_20978

7. ATP:pantothenate 4'-phosphotransferase, EC 2.7.1.33
   N-Pantothenoylcysteine + ATP ⇌ (R)-4'-Phosphopantothenoyl-L-cysteine + ADP + H+  (cytosol)
   Genes: gvh:HMPREF9231_0649

8. (R)-pantetheine amidohydrolase, EC 3.5.1.92
   H2O + Pantetheine ⇌ PAN + Cysteamine  (cytosol)

9. ATP:pantothenate 4'-phosphotransferase, EC 2.7.1.33
   PAN + ATP ⇌ 4-phosphopantothenate + ADP + H+  (cytosol)
   Genes: gvh:HMPREF9231_0649

Genes: gvh:HMPREF9231_0309, gvg:HMPREF0421_20896, gvg:HMPREF0421_20978, gvh:HMPREF9231_0081, gvh:HMPREF9231_0402, gvh:HMPREF9231_0649

Subsystem: Pantothenate and CoA biosynthesis